Sulfur cycle - Leminorella richardii
KEGG pathway lri01320
Organism: Leminorella richardii (Prokaryotes > Bacteria > Enterobacteria > Leminorella)
Projected from a reference pathway through KEGG orthologs, so not all of it need apply to this organism.
Class: Pathway map

## Assimilatory sulfate reduction, sulfate => H2S (module M00176, complete in this genome)
1. Sulfate => Adenylyl sulfate. ATP + Sulfate <=> Diphosphate + Adenylyl sulfate (R00529, EC 2.7.7.4). Catalysed by sulfate adenylyltransferase subunit 1: cysN (NCTC12151_01224); sulfate adenylyltransferase subunit 2: cysD (NCTC12151_01223).
2. Adenylyl sulfate => 3'-Phosphoadenylyl sulfate. ATP + Adenylyl sulfate <=> ADP + 3'-Phosphoadenylyl sulfate (R00509, EC 2.7.1.25). Catalysed by adenylylsulfate kinase: cysC (NCTC12151_01225).
3. 3'-Phosphoadenylyl sulfate => Sulfite. Thioredoxin + 3'-Phosphoadenylyl sulfate <=> Thioredoxin disulfide + Sulfite + Adenosine 3',5'-bisphosphate (R02021, EC 1.8.4.8). Catalysed by phosphoadenosine phosphosulfate reductase: cysH (NCTC12151_01215).
4. Sulfite => Hydrogen sulfide. Hydrogen sulfide + 3 NADP+ + 3 H2O <=> Sulfite + 3 NADPH + 3 H+ (R00858, EC 1.8.1.2). Catalysed by sulfite reductase (NADPH) flavoprotein alpha-component: cysJ (NCTC12151_01213); sulfite reductase (NADPH) hemoprotein beta-component: cysI (NCTC12151_01214).

## Further reactions
  Hydrogen sulfide => L-Cysteine. O-Acetyl-L-serine + Hydrogen sulfide <=> L-Cysteine + Acetate (R00897, EC 2.5.1.47). Catalysed by cysteine synthase: cysK_1 (NCTC12151_01022), cysK_2 (NCTC12151_01163).

## Modules complete in this genome
  Cysteine biosynthesis, serine => cysteine (M00021)
  Assimilatory sulfate reduction, sulfate => H2S (M00176)
